KBase model GCF_000196615.1: Lipopolysaccharide biosynthesis
Organism: Erwinia billingiae Eb661
18 reactions and 15 genes.
The model file names no subsystems; reactions are grouped by the subsystem or pathway that their identifiers have in BiGG, VMH, KEGG or MetaCyc, so a group may be only a fragment of its pathway.

1. phosphoenolpyruvate:D-arabinose-5-phosphate C-(1-carboxyvinyl)transferase (phosphate-hydrolysing, 2-carboxy-2-oxoethyl-forming), EC 2.5.1.55, 4.1.2.16
   H2O + Phosphoenolpyruvate + D-Arabinose5-phosphate -> Phosphate + 3-Deoxy-D-manno-octulosonate8-phosphate  (cytosol)
   Genes: kdsA [EBC_RS10965]

2. 3-Deoxy-D-manno-octulosonate-8-phosphate 8-phosphohydrolase, EC 3.1.3.45
   H2O + 3-Deoxy-D-manno-octulosonate8-phosphate -> Phosphate + KDO  (cytosol)
   Genes: kdsC [EBC_RS21870]

3. CTP:3-deoxy-D-manno-octulosonate cytidylyltransferase, EC 2.7.7.38
   CTP + KDO -> PPi + H+ + CMP-KDO  (cytosol)
   Genes: kdsB [EBC_RS09295]

4. CMP-3-deoxy-D-manno-oct-2-ulosonate:(KDO)-lipid IVA 3-deoxy-D-manno-oct-2-ulosonate transferase, EC 2.4.99.13
   CMP-KDO + KDO-lipid IV(A) <-> CMP + H+ + kdo2-lipid iva  (cytosol)
   Genes: waaA [EBC_RS01700]

5. Endotoxin Synthesis (lauroyl transferase), EC 2.3.1.-, 2.3.1.241
   kdo2-lipid iva + Dodecanoyl-ACP -> Lauroyl-KDO2-lipid IV(A) + ACP  (cytosol)
   Genes: lpxM [EBC_RS14260] and lpxP [EBC_RS22115] and EBC_RS09875

6. Endotoxin Synthesis (myristoyl transferase), EC 2.3.1.-
   Lauroyl-KDO2-lipid IV(A) + Myristoyl-ACP -> kdo2-lipid a + ACP  (cytosol)

7. CMP-3-deoxy-D-manno-oct-2-ulosonate:lipid IVA 3-deoxy-D-manno-oct-2-ulosonate transferase, EC 2.4.99.12
   CMP-KDO + Lipid IV(A) <-> CMP + H+ + KDO-lipid IV(A)  (cytosol)
   Genes: waaA [EBC_RS01700]

8. (R)-3-Hydroxytetradecanoly-[acyl-carrier-protein]:UDP-N-acetyl-glucosamine 3-O-(3-hydroxytetradecanoyl)transferase, EC 2.3.1.129
   UDP-N-acetylglucosamine + H+ + HMA -> UDP-3-O-(beta-hydroxymyristoyl)-N-acetylglucosamine + ACP  (cytosol)
   Genes: lpxA [EBC_RS05750]

9. UDP-3-O-[(3R)-3-hydroxymyristoyl]-N-acetylglucosamine amidohydrolase, EC 3.5.1.108
   H2O + UDP-3-O-(beta-hydroxymyristoyl)-N-acetylglucosamine <-> Acetate + UDP-3-O-(beta-hydroxymyristoyl)-D-glucosamine  (cytosol)
   Genes: lpxC [EBC_RS05265]

10. (3R)-3-hydroxymyristoyl-[acyl-carrier protein]:UDP-3-O-[(3R)-3-hydroxymyristoyl]-alpha-D-glucosamine N-acetyltransferase, EC 2.3.1.191
   UDP-3-O-(beta-hydroxymyristoyl)-D-glucosamine + HMA -> UDP-2,3-bis(3-hydroxytetradecanoyl)glucosamine + ACP  (cytosol)
   Genes: lpxD [EBC_RS05740]

11. UDP-2,3-bis(3-hydroxytetradecanoyl)glucosamine:2,3-bis-(3-hydroxytetradecanoyl)-alpha-D-glucosaminyl-1-phosphate 2,3-bis(3-hydroxytetradecanoyl)-glucosaminyltransferase, EC 2.4.1.182
   UDP-2,3-bis(3-hydroxytetradecanoyl)glucosamine + Lipid X <-> UDP + Lipid A disaccharide  (cytosol)
   Genes: lpxB [EBC_RS05755]

12. ATP:2,3,2',3'-tetrakis(3-hydroxytetradecanoyl)-D-glucosaminyl-beta-D-1,6-glucosaminyl-alpha-phosphate 4-O'-phosphotransferase, EC 2.7.1.130
   ATP + Lipid A disaccharide <-> ADP + H+ + Lipid IV(A)  (cytosol)
   Genes: lpxK [EBC_RS09280]

13. UDP-2,3-bis[(3R)-3-hydroxymyristoyl]-alpha-D-glucosamine 2,3-bis[(3R)-3-hydroxymyristoyl]-beta-D-glucosaminyl 1-phosphate phosphohydrolase, EC 3.6.1.54
   H2O + UDP-2,3-bis(3-hydroxytetradecanoyl)glucosamine -> 2 H+ + UMP + Lipid X  (cytosol)
   Genes: lpxH [EBC_RS07290]

14. D-glycero-beta-D-manno-heptose-7-phosphate aldose-ketose-isomerase, EC 5.3.1.28
   Sedoheptulose7-phosphate -> D-Glycero-D-manno-heptose7-phosphate  (cytosol)

15. ATP:D-glycero-beta-D-manno-heptose 7-phosphate 1-phosphotransferase, EC 2.7.1.167
   ATP + D-Glycero-D-manno-heptose7-phosphate -> ADP + H+ + D-Glycero-D-manno-heptose1-7-bisphosphate  (cytosol)

16. D-glycero-beta-D-manno-heptose 1,7-bisphosphate 7-phosphohydrolase, EC 3.1.3.82
   H2O + D-Glycero-D-manno-heptose1-7-bisphosphate -> Phosphate + D-Glycero-D-manno-heptose1-phosphate  (cytosol)
   Genes: gmhB [EBC_RS05835]

17. ATP:D-glycero-beta-D-manno-heptose 1-phosphate adenylyltransferase, EC 2.7.7.70
   ATP + D-Glycero-D-manno-heptose1-phosphate -> PPi + ADP-D-glycero-D-manno-heptose  (cytosol)

18. ADP-D-glycero-D-manno-heptose 6-epimerase, EC 5.1.3.20
   ADP-D-glycero-D-manno-heptose <-> ADP-L-glycero-D-manno-heptose  (cytosol)
   Genes: rfaD [EBC_RS01755]